A KEGG organism pathway
Organism: Escherichia coli NA114 (UPEC) (Prokaryotes > Bacteria > Enterobacteria > Escherichia) (part 7 of 9)
Projected from a reference pathway through KEGG orthologs, so not all of it need apply to this organism.

Further reactions:
  Xanthosine <=> Xanthine. Xanthosine + Orthophosphate <=> Xanthine + alpha-D-Ribose 1-phosphate (R02297, EC 2.4.2.1). Catalysed by purine-nucleoside phosphorylase: xapA; purine-nucleoside phosphorylase: deoD; purine/pyrimidine-nucleoside phosphorylase: yaiE.
  dGTP <=> dGMP. dGTP + H2O <=> dGMP + Diphosphate (R01855, EC 3.6.1.-). Catalysed by XTP/dITP diphosphohydrolase: ECNA114_3002.
  dGTP <=> Deoxyguanosine. dGTP + H2O <=> Deoxyguanosine + Triphosphate (R01856, EC 3.1.5.1). Catalysed by dGTPase: ECNA114_0151.
  Deoxyguanosine <=> dGMP. dGMP + H2O <=> Deoxyguanosine + Orthophosphate (R01968, EC 3.1.3.5, 3.1.3.89). Catalysed by 5'-nucleotidase: nagD; 5'/3'-nucleotidase: surE; 5'-deoxynucleotidase: yfbR (ECNA114_2381); 5'-nucleotidase / UDP-sugar diphosphatase: ushA.
  Deoxyguanosine <=> Guanine. Deoxyguanosine + Orthophosphate <=> Guanine + 2-Deoxy-D-ribose 1-phosphate (R01969, EC 2.4.2.1). Catalysed by purine-nucleoside phosphorylase: xapA; purine-nucleoside phosphorylase: deoD.
  GTP <=> dGTP. GTP + Formate <=> dGTP + CO2 + H2O (R11633, EC 1.1.98.6). Catalysed by ribonucleoside-triphosphate reductase (formate): nrdD (ECNA114_4460).
  Dihydrofolate <=> Folate. Dihydrofolate + NAD+ <=> Folate + NADH + H+ (R02235, EC 1.5.1.3). Catalysed by dihydrofolate reductase: folA.
  Folate <=> Tetrahydrofolate. Tetrahydrofolate + 2 NAD+ <=> Folate + 2 NADH + 2 H+ (R00937, EC 1.5.1.3). Catalysed by dihydrofolate reductase: folA.
  Tetrahydrofolate <=> 10-Formyltetrahydrofolate. 10-Formyltetrahydrofolate + H2O <=> Formate + Tetrahydrofolate (R00944, EC 3.5.1.10). Catalysed by formyltetrahydrofolate deformylase: purU (ECNA114_1402).
  Folinic acid <=> 5,10-Methenyltetrahydrofolate. ATP + Folinic acid + H+ <=> ADP + Orthophosphate + 5,10-Methenyltetrahydrofolate (R02301, EC 6.3.3.2). Catalysed by 5-formyltetrahydrofolate cyclo-ligase: ECNA114_2954.
  Tetrahydrofolate <=> 10-Formyltetrahydrofolate. L-Methionyl-tRNA + 10-Formyltetrahydrofolate <=> Tetrahydrofolate + N-Formylmethionyl-tRNA (R03940, EC 2.1.2.9). Catalysed by methionyl-tRNA formyltransferase: fmt (ECNA114_3362).
  Tetrahydrofolate <=> 5,10-Methenyltetrahydrofolate. 5'-Phosphoribosylglycinamide + 5,10-Methenyltetrahydrofolate + H2O <=> 5'-Phosphoribosyl-N-formylglycinamide + Tetrahydrofolate (R04326, EC 2.1.2.2). Catalysed by phosphoribosylglycinamide formyltransferase 1: purN.
  Folate <=> Tetrahydrofolate. Tetrahydrofolate + 2 NADP+ <=> Folate + 2 NADPH + 2 H+ (R00940, EC 1.5.1.3). Catalysed by dihydrofolate reductase: folA.
  Dihydrofolate <=> Folate. Dihydrofolate + NADP+ <=> Folate + NADPH + H+ (R02236, EC 1.5.1.3). Catalysed by dihydrofolate reductase: folA.
  Hydrogen sulfide <=> Thiosulfate. Thiosulfate + Menaquinol <=> Sulfite + Hydrogen sulfide + Menaquinone (R10149, EC 1.8.5.5). Catalysed by thiosulfate reductase cytochrome b subunit: ydhU (ECNA114_1716).
  Thiosulfate <=> Sulfite. Thiosulfate + Cyanide ion <=> Sulfite + Thiocyanate (R01931, EC 2.8.1.1). Catalysed by thiosulfate/3-mercaptopyruvate sulfurtransferase: sseA; thiosulfate sulfurtransferase: glpE (ECNA114_3532); thiosulfate sulfurtransferase: pspE (ECNA114_1497).
  P1,P4-Bis(5'-adenosyl)tetraphosphate <=> ADP. P1,P4-Bis(5'-adenosyl)tetraphosphate + H2O <=> 2 ADP (R00125, EC 3.6.1.41). Catalysed by bis(5'-nucleosyl)-tetraphosphatase (symmetrical): apaH (ECNA114_0039).
  AMP <=> Adenine. AMP + H2O <=> Adenine + D-Ribose 5-phosphate (R00182, EC 3.2.2.4). Catalysed by AMP nucleosidase: ECNA114_2056; pyrimidine/purine-5'-nucleotide nucleosidase: ECNA114_2833.
  Adenosine <=> Adenine. Adenosine + Orthophosphate <=> Adenine + alpha-D-Ribose 1-phosphate (R01561, EC 2.4.2.1). Catalysed by purine-nucleoside phosphorylase: xapA; purine-nucleoside phosphorylase: deoD; purine-nucleoside/S-methyl-5'-thioadenosine phosphorylase / adenosine deaminase: yfiH; purine/pyrimidine-nucleoside phosphorylase: yaiE.
  AMP <=> Adenine. AMP + Diphosphate <=> Adenine + 5-Phospho-alpha-D-ribose 1-diphosphate (R00190, EC 2.4.2.7). Catalysed by adenine phosphoribosyltransferase: apt (ECNA114_0448).
  ATP <=> AMP. ATP + H2O <=> AMP + Diphosphate (R00087, EC 3.6.1.9). Catalysed by nucleoside triphosphate diphosphatase: mazG.
  ATP <=> 3',5'-Cyclic AMP. ATP <=> 3',5'-Cyclic AMP + Diphosphate (R00089, EC 4.6.1.1). Catalysed by adenylate cyclase, class 1: cyaA.
  3',5'-Cyclic AMP <=> AMP. 3',5'-Cyclic AMP + H2O <=> AMP (R00191, EC 3.1.4.53). Catalysed by 3',5'-cyclic-AMP phosphodiesterase: icc (ECNA114_3123).
  dATP <=> dADP. dATP + Pyruvate <=> dADP + Phosphoenolpyruvate (R01138, EC 2.7.1.40). Catalysed by pyruvate kinase: pykF, ECNA114_1902.
  dADP <=> dAMP. ATP + dAMP <=> ADP + dADP (R01547, EC 2.7.4.3). Catalysed by adenylate kinase: ECNA114_0453.
  dAMP <=> Deoxyadenosine. dAMP + H2O <=> Deoxyadenosine + Orthophosphate (R02088, EC 3.1.3.5, 3.1.3.89). Catalysed by 5'-nucleotidase: nagD; 5'/3'-nucleotidase: surE; 5'-deoxynucleotidase: yfbR; 5'-nucleotidase / UDP-sugar diphosphatase: ushA.
  Deoxyadenosine <=> Deoxyinosine. Deoxyadenosine + H2O <=> Deoxyinosine + Ammonia (R02556, EC 3.5.4.4). Catalysed by adenosine deaminase: ECNA114_1670.
  Deoxyadenosine <=> Adenine. Deoxyadenosine + Orthophosphate <=> Adenine + 2-Deoxy-D-ribose 1-phosphate (R02557, EC 2.4.2.1). Catalysed by purine-nucleoside phosphorylase: xapA; purine-nucleoside phosphorylase: deoD.
  ATP <=> dATP. ATP + Formate <=> dATP + CO2 + H2O (R11634, EC 1.1.98.6). Catalysed by ribonucleoside-triphosphate reductase (formate): nrdD.
  Methanesulfonic acid <=> Sulfite. Methanesulfonic acid + Reduced FMN + Oxygen <=> FMN + Sulfite + H2O + Formaldehyde (R10206, EC 1.14.14.34, 1.14.14.5). Catalysed by FMN reductase: ycbP (ECNA114_1023); alkanesulfonate monooxygenase: ycbN (ECNA114_1021).
  Dimethyl sulfide <=> Dimethyl sulfoxide. Dimethyl sulfide + Menaquinone + H2O <=> Dimethyl sulfoxide + Menaquinol (R09501, EC 1.8.5.3). Catalysed by anaerobic dimethyl sulfoxide reductase subunit A: dmsA (ECNA114_0928); anaerobic dimethyl sulfoxide reductase subunit B: dmsB1 (ECNA114_0929); anaerobic dimethyl sulfoxide reductase subunit C: dmsC (ECNA114_0930).
  L-Methionine <=> L-Methionine S-oxide. L-Methionine + Thioredoxin disulfide + H2O <=> L-Methionine S-oxide + Thioredoxin (R02025, EC 1.8.4.14). Catalysed by L-methionine (R)-S-oxide reductase: ECNA114_1878.
  Cob(I)yrinate a,c diamide <=> Adenosyl cobyrinate a,c diamide. Cob(I)yrinate a,c diamide + ATP <=> Adenosyl cobyrinate a,c diamide + Triphosphate (R05220, EC 2.5.1.17). Catalysed by cob(I)alamin adenosyltransferase: btuR.
  1-(5'-Phosphoribosyl)-5-amino-4-imidazolecarboxamide <=> 5-Amino-4-imidazolecarboxyamide. 1-(5'-Phosphoribosyl)-5-amino-4-imidazolecarboxamide + Diphosphate <=> 5-Amino-4-imidazolecarboxyamide + 5-Phospho-alpha-D-ribose 1-diphosphate (R04378, EC 2.4.2.7). Catalysed by adenine phosphoribosyltransferase: apt.
  IMP <=> Inosine. ATP + Inosine <=> ADP + IMP (R01131, EC 2.7.1.73). Catalysed by inosine kinase: ECNA114_0456.
  Hypoxanthine <=> Adenine. Adenine + H2O <=> Hypoxanthine + Ammonia (R01244, EC 3.5.4.2). Catalysed by adenine deaminase: ECNA114_3819.
  Hypoxanthine <=> Deoxyinosine. Deoxyinosine + Orthophosphate <=> Hypoxanthine + 2-Deoxy-D-ribose 1-phosphate (R02748, EC 2.4.2.1). Catalysed by purine-nucleoside phosphorylase: xapA; purine-nucleoside phosphorylase: deoD.
  IMP <=> Hypoxanthine. IMP + Diphosphate <=> Hypoxanthine + 5-Phospho-alpha-D-ribose 1-diphosphate (R01132, EC 2.4.2.8). Catalysed by hypoxanthine phosphoribosyltransferase: ECNA114_0117.
  IMP <=> GMP. IMP + Ammonia + NADP+ <=> GMP + NADPH + H+ (R01134, EC 1.7.1.7). Catalysed by GMP reductase: quaC (ECNA114_0096).
  Dimethylallyl diphosphate <=> tRNA containing 6-isopentenyladenosine. Dimethylallyl diphosphate + tRNA adenine <=> Diphosphate + tRNA containing 6-isopentenyladenosine (R01122, EC 2.5.1.75). Catalysed by tRNA dimethylallyltransferase: miaA (ECNA114_4387).
  3-Methyl-2-oxobutanoic acid <=> L-Valine. L-Valine + Pyruvate <=> 3-Methyl-2-oxobutanoic acid + L-Alanine (R01215, EC 2.6.1.66). Catalysed by valine--pyruvate aminotransferase: avtA (ECNA114_3724); alanine-synthesizing transaminase: ECNA114_2380.
  2-Oxobutanoate <=> Propanoyl-CoA. 2-Oxobutanoate + CoA <=> Propanoyl-CoA + Formate (R06987, EC 2.3.1.54). Catalysed by formate C-acetyltransferase: pflB, tdcE.
  alpha-D-Glucose <=> D-Fructose (R00878, EC 5.3.1.5). Catalysed by xylose isomerase: xylA (ECNA114_3717).
  D-Fructose <=> D-Fructose 6-phosphate. ATP + D-Fructose <=> ADP + D-Fructose 6-phosphate (R00760, EC 2.7.1.4). Catalysed by fructokinase: ECNA114_0371, ECNA114_2809, ECNA114_3801.
  D-Fructose 1-phosphate <=> Glycerone phosphate. D-Fructose 1-phosphate <=> Glycerone phosphate + D-Glyceraldehyde (R02568, EC 4.1.2.13). Catalysed by fructose-bisphosphate aldolase, class II: fba, ECNA114_3802, ECNA114_3803; fructose-bisphosphate aldolase, class I: ECNA114_2188.
  D-Fructose 1-phosphate <=> D-Fructose 1,6-bisphosphate. ATP + D-Fructose 1-phosphate <=> ADP + D-Fructose 1,6-bisphosphate (R13203, EC 2.7.1.56). Catalysed by 1-phosphofructokinase: fruK (ECNA114_2259).
  D-Mannose <=> D-Mannose 6-phosphate. Protein N(pi)-phospho-L-histidine + D-Mannose <=> Protein histidine + D-Mannose 6-phosphate (R02630, EC 2.7.1.191). Catalysed by mannose PTS system EIIAB component: ECNA114_1862; mannose PTS system EIIC component: ECNA114_1863; mannose PTS system EIID component: ECNA114_1864.
  D-Fructose <=> D-Fructose 1-phosphate. Protein N(pi)-phospho-L-histidine + D-Fructose <=> Protein histidine + D-Fructose 1-phosphate (R03232, EC 2.7.1.202). Catalysed by fructose PTS system EIIA component: ECNA114_3806; fructose PTS system EIIB component: ECNA114_3805; fructose PTS system EIIBC or EIIC component: ECNA114_2258, ECNA114_3804.
  alpha-D-Glucose <=> beta-D-Glucose (R01602, EC 5.1.3.3). Catalysed by aldose 1-epimerase: galM, yphB, ECNA114_3980.
  beta-D-Glucose <=> beta-D-Glucose 6-phosphate. ATP + beta-D-Glucose <=> ADP + beta-D-Glucose 6-phosphate (R01600, EC 2.7.1.2). Catalysed by glucokinase: glk.
  alpha-D-Glucose 6-phosphate <=> alpha-D-Glucose. Protein N(pi)-phospho-L-histidine + D-Glucose <=> Protein histidine + alpha-D-Glucose 6-phosphate (R02738, EC 2.7.1.199). Catalysed by sugar PTS system EIIA component: crr (ECNA114_2494); glucose PTS system EIICB or EIICBA component: ECNA114_1158; maltose/glucose PTS system EIICB component: ECNA114_1668, ECNA114_2874; glucose PTS system EIICBA or EIICB component: ptsG (ECNA114_4123).
  CTP <=> CMP. CTP + H2O <=> CMP + Diphosphate (R00515, EC 3.6.1.65, 3.6.1.9, 3.6.1.-). Catalysed by nucleoside triphosphate diphosphatase: mazG; nucleoside triphosphate pyrophosphatase: maf (ECNA114_3319); (d)CTP diphosphatase: ECNA114_1805.
  CMP <=> Cytosine. CMP + H2O <=> Cytosine + D-Ribose 5-phosphate (R00510, EC 3.2.2.10). Catalysed by pyrimidine/purine-5'-nucleotide nucleosidase: ECNA114_2833.
  CMP <=> Cytidine. CMP + H2O <=> Cytidine + Orthophosphate (R00511, EC 3.1.3.5, 3.1.3.-). Catalysed by 5'-nucleotidase: nagD; 5'/3'-nucleotidase: surE; pyrimidine 5'-nucleotidase: yjjG (ECNA114_4614); 5'-nucleotidase / UDP-sugar diphosphatase: ushA.
  Cytidine <=> Uridine. Cytidine + H2O <=> Uridine + Ammonia (R01878, EC 3.5.4.5). Catalysed by cytidine deaminase: cdd (ECNA114_2233).
  Uridine <=> Uracil. Uridine + H2O <=> Uracil + D-Ribose (R01080, EC 3.2.2.8). Catalysed by pyrimidine-specific ribonucleoside hydrolase: rihA (ECNA114_0590); ribosylpyrimidine nucleosidase: yeiK (ECNA114_2253); non-specific riboncleoside hydrolase: ECNA114_0014.
  Uracil <=> Cytosine. Cytosine + H2O <=> Uracil + Ammonia (R00974, EC 3.5.4.1). Catalysed by cytosine/creatinine deaminase: codA (ECNA114_0324).
  Uracil <=> Pseudouridine 5'-phosphate. Uracil + D-Ribose 5-phosphate <=> Pseudouridine 5'-phosphate + H2O (R01055, EC 4.2.1.70). Catalysed by pseudouridylate synthase: ECNA114_2256.
  Cytidine <=> Cytosine. Cytidine + H2O <=> Cytosine + D-Ribose (R02137, EC 3.2.2.8). Catalysed by pyrimidine-specific ribonucleoside hydrolase: rihA; ribosylpyrimidine nucleosidase: yeiK; non-specific riboncleoside hydrolase: ECNA114_0014.
  Cytidine <=> Cytosine. Cytidine + Orthophosphate <=> Cytosine + alpha-D-Ribose 1-phosphate (R02296, EC 2.4.2.2). Catalysed by purine/pyrimidine-nucleoside phosphorylase: yaiE.
  CMP <=> Cytidine. ATP + Cytidine <=> ADP + CMP (R00513, EC 2.7.1.48). Catalysed by uridine kinase: udk (ECNA114_2164).
  CMP <=> Cytidine. UTP + Cytidine <=> UDP + CMP (R00516). Catalysed by uridine kinase: udk.
  CMP <=> Cytidine. GTP + Cytidine <=> GDP + CMP (R00517, EC 2.7.1.48). Catalysed by uridine kinase: udk.
  CMP <=> Cytidine. dATP + Cytidine <=> dADP + CMP (R01548). Catalysed by uridine kinase: udk.
  CMP <=> Cytidine. dGTP + Cytidine <=> dGDP + CMP (R02091). Catalysed by uridine kinase: udk.
  CMP <=> Cytidine. dCTP + Cytidine <=> dCDP + CMP (R02371). Catalysed by uridine kinase: udk.
  CMP <=> Cytidine. dUTP + Cytidine <=> dUDP + CMP (R02372). Catalysed by uridine kinase: udk.
  CDP <=> CMP. ATP + CMP <=> ADP + CDP (R00512, EC 2.7.4.25). Catalysed by CMP/dCMP kinase: cmk (ECNA114_0996).
  dCTP <=> dCMP. dCTP + H2O <=> dCMP + Diphosphate (R01668, EC 3.6.1.65). Catalysed by (d)CTP diphosphatase: ECNA114_1805.
  dCTP <=> dUTP. dCTP + H2O <=> dUTP + Ammonia (R02325, EC 3.5.4.13). Catalysed by dCTP deaminase: dcd (ECNA114_2163).
  dUDP <=> dUMP. ATP + dUMP <=> ADP + dUDP (R02098, EC 2.7.4.9). Catalysed by dTMP kinase: ECNA114_1155.
  dUTP <=> UTP. UTP + Formate <=> dUTP + CO2 + H2O (R11635, EC 1.1.98.6). Catalysed by ribonucleoside-triphosphate reductase (formate): nrdD.
  CTP <=> dCTP. CTP + Formate <=> dCTP + CO2 + H2O (R11636, EC 1.1.98.6). Catalysed by ribonucleoside-triphosphate reductase (formate): nrdD.
  L-Serine <=> D-Serine (R00589, EC 5.1.1.10). Catalysed by amino-acid racemase: ygeA.
  D-Serine <=> Pyruvate. D-Serine <=> Pyruvate + Ammonia (R00221, EC 4.3.1.18). Catalysed by D-serine dehydratase: dsdA (ECNA114_2448).
  L-Serine <=> Dehydroalanine. L-Serine <=> Dehydroalanine + H2O (R00590, EC 4.3.1.17). Catalysed by L-serine dehydratase: sdaA, sdaB, tdcG.
  L-Serine <=> 5,10-Methylenetetrahydromethanopterin. L-Serine + 5,6,7,8-Tetrahydromethanopterin <=> 5,10-Methylenetetrahydromethanopterin + Glycine + H2O (R09099, EC 2.1.2.1). Catalysed by glycine hydroxymethyltransferase: glyA.
  D-Glycerate <=> 2-Hydroxy-3-oxopropanoate. D-Glycerate + NAD+ <=> 2-Hydroxy-3-oxopropanoate + NADH + H+ (R01745, EC 1.1.1.60). Catalysed by 2-hydroxy-3-oxopropionate reductase: ybbQ (ECNA114_0487), yhaE (ECNA114_3206).
  D-Glycerate <=> 2-Hydroxy-3-oxopropanoate. D-Glycerate + NADP+ <=> 2-Hydroxy-3-oxopropanoate + NADPH + H+ (R01747, EC 1.1.1.60). Catalysed by 2-hydroxy-3-oxopropionate reductase: ybbQ, yhaE.
  Chitin <=> N-Acetyl-D-glucosamine. Chitin + H2O <=> N-Acetyl-D-glucosamine + Chitin (R01206, EC 3.2.1.14). Catalysed by bifunctional chitinase/lysozyme: chiA (ECNA114_3413).
  Chitin <=> Chitobiose. Chitin + H2O <=> Chitobiose + Chitin (R02334, EC 3.2.1.14). Catalysed by bifunctional chitinase/lysozyme: chiA.
  Chitobiose <=> N-Acetyl-D-glucosamine. Chitobiose + H2O <=> 2 N-Acetyl-D-glucosamine (R00022, EC 3.2.1.52). Catalysed by beta-N-acetylhexosaminidase: nagZ (ECNA114_1165).
  Uroporphyrinogen I <=> Coproporphyrinogen I. Uroporphyrinogen I <=> Coproporphyrinogen I + 4 CO2 (R04972, EC 4.1.1.37). Catalysed by uroporphyrinogen decarboxylase: hemE.
  Heme <=> Heme O. Heme + H2O + trans,trans-Farnesyl diphosphate <=> Heme O + Diphosphate (R07411, EC 2.5.1.141). Catalysed by heme o synthase: cyoE (ECNA114_0405).
  Hydroxyproline <=> L-1-Pyrroline-3-hydroxy-5-carboxylate. Hydroxyproline + NAD+ <=> L-1-Pyrroline-3-hydroxy-5-carboxylate + NADH + H+ (R03291, EC 1.5.1.2). Catalysed by pyrroline-5-carboxylate reductase: proC.
  Hydroxyproline <=> L-1-Pyrroline-3-hydroxy-5-carboxylate. Hydroxyproline + NADP+ <=> L-1-Pyrroline-3-hydroxy-5-carboxylate + NADPH + H+ (R03293, EC 1.5.1.2). Catalysed by pyrroline-5-carboxylate reductase: proC.
  alpha-D-Ribose 1-phosphate <=> D-Ribose 5-phosphate (R01057, EC 5.4.2.2, 5.4.2.7). Catalysed by phosphoglucomutase: pgm; phosphopentomutase: yhfW (ECNA114_3476), deoB (ECNA114_4625).
  UMP <=> UTP. UTP + H2O <=> UMP + Diphosphate (R00662, EC 3.6.1.9, 3.6.1.-). Catalysed by nucleoside triphosphate diphosphatase: mazG; nucleoside triphosphate pyrophosphatase: maf; UTP pyrophosphatase: ygjP (ECNA114_3178).
  UMP <=> Uridine. UMP + H2O <=> Uridine + Orthophosphate (R00963, EC 3.1.3.5, 3.1.3.-). Catalysed by 5'-nucleotidase: nagD; 5'/3'-nucleotidase: surE; pyrimidine 5'-nucleotidase: yjjG; 5'-nucleotidase / UDP-sugar diphosphatase: ushA.
  UMP <=> Uracil. UMP + Diphosphate <=> Uracil + 5-Phospho-alpha-D-ribose 1-diphosphate (R00966, EC 2.4.2.9). Catalysed by uracil phosphoribosyltransferase: upp (ECNA114_2571).
  UMP <=> Uridine. UTP + Uridine <=> UDP + UMP (R00967). Catalysed by uridine kinase: udk.
  UMP <=> Uridine. GTP + Uridine <=> GDP + UMP (R00968, EC 2.7.1.48). Catalysed by uridine kinase: udk.
  UMP <=> Uridine. ITP + Uridine <=> IDP + UMP (R00970). Catalysed by uridine kinase: udk.
  UMP <=> Uridine. dGTP + Uridine <=> dGDP + UMP (R01880). Catalysed by uridine kinase: udk.
  UMP <=> Uridine. dTTP + Uridine <=> dTDP + UMP (R02097). Catalysed by uridine kinase: udk.
  UMP <=> Uridine. dCTP + Uridine <=> dCDP + UMP (R02327). Catalysed by uridine kinase: udk.
  UMP <=> Uridine. dUTP + Uridine <=> dUDP + UMP (R02332). Catalysed by uridine kinase: udk.
  UMP <=> Uracil. UMP + H2O <=> Uracil + D-Ribose 5-phosphate (R12955, EC 3.2.2.10). Catalysed by pyrimidine/purine-5'-nucleotide nucleosidase: ECNA114_2833.
  Riboflavin <=> FMN. FMN + H2O <=> Riboflavin + Orthophosphate (R00548, EC 3.1.3.102, 3.1.3.2). Catalysed by 4-phytase / acid phosphatase: appA (ECNA114_1060); acid phosphatase (class B): aphA (ECNA114_4227); FMN hydrolase / 5-amino-6-(5-phospho-D-ribitylamino)uracil phosphatase: ybjI; FMN hydrolase / 5-amino-6-(5-phospho-D-ribitylamino)uracil phosphatase: ECNA114_3949.
  Thiamin diphosphate <=> Thiamin monophosphate. Thiamin diphosphate + H2O <=> Thiamin monophosphate + Orthophosphate (R00615, EC 3.6.1.-). Catalysed by ribosome biogenesis GTPase / thiamine phosphate phosphatase: yjeQ.
  Thiamin diphosphate <=> Thiamin triphosphate. Thiamin diphosphate + ADP <=> Thiamin triphosphate + AMP (R11319, EC 2.7.4.3). Catalysed by adenylate kinase: ECNA114_0453.
  Inositol 1-phosphate <=> myo-Inositol. Inositol 1-phosphate + H2O <=> myo-Inositol + Orthophosphate (R01185, EC 3.1.3.25). Catalysed by myo-inositol-1(or 4)-monophosphatase: suhB.
  Menaquinone <=> Menaquinol. Menaquinone + H+ + NADH <=> Menaquinol + NAD+ (R02964, EC 1.6.5.2). Catalysed by NAD(P)H dehydrogenase (quinone): wrbA (ECNA114_1075), ECNA114_2778; NAD(P)H dehydrogenase (quinone): ytfG (ECNA114_4434).
  2-Polyprenyl-6-methoxyphenol <=> 2-Polyprenyl-6-methoxy-1,4-benzoquinone. 2-Polyprenyl-6-methoxyphenol + Oxygen <=> 2-Polyprenyl-6-methoxy-1,4-benzoquinone + H2O (R08773, EC 1.14.13.-). Catalysed by 2-octaprenyl-6-methoxyphenol hydroxylase: ubiH.
  2-Polyprenyl-6-methoxy-1,4-benzoquinone <=> 2-Polyprenyl-3-methyl-6-methoxy-1,4-benzoquinone. 2-Polyprenyl-6-methoxy-1,4-benzoquinone + S-Adenosyl-L-methionine <=> 2-Polyprenyl-3-methyl-6-methoxy-1,4-benzoquinone + S-Adenosyl-L-homocysteine (R08774). Catalysed by demethylmenaquinone methyltransferase / 2-methoxy-6-polyprenyl-1,4-benzoquinol methylase: ubiE.
  2-Polyprenyl-3-methyl-6-methoxy-1,4-benzoquinone <=> 2-Polyprenyl-3-methyl-5-hydroxy-6-methoxy-1,4-benzoquinone. 2-Polyprenyl-3-methyl-6-methoxy-1,4-benzoquinone + Reduced acceptor + Oxygen <=> 2-Polyprenyl-3-methyl-5-hydroxy-6-methoxy-1,4-benzoquinone + Acceptor + H2O (R08775, EC 1.14.13.-). Catalysed by 3-demethoxyubiquinol 3-hydroxylase: ubiF.
  Links Ubiquinol and Ubiquinone. 2 Ubiquinol + Oxygen + 4 H+ <=> 2 Ubiquinone + 2 H2O + 4 H+ (R11325, EC 7.1.1.7). Catalysed by cytochrome bd ubiquinol oxidase subunit I: cydA (ECNA114_0669), appC (ECNA114_1058); cytochrome bd ubiquinol oxidase subunit II: cydB (ECNA114_0670), appB (ECNA114_1059).
  Links Ubiquinol and Ubiquinone. 2 Ubiquinol + Oxygen + 8 H+ <=> 2 Ubiquinone + 2 H2O + 8 H+ (R11335, EC 7.1.1.3). Catalysed by cytochrome o ubiquinol oxidase subunit II: cyoA (ECNA114_0409); cytochrome o ubiquinol oxidase subunit I: cyoB (ECNA114_0408).
  meso-2,6-Diaminoheptanedioate <=> UDP-N-acetylmuramoyl-L-alanyl-gamma-D-glutamyl-meso-2,6-diaminopimelate. ATP + UDP-N-acetylmuramoyl-L-alanyl-D-glutamate + meso-2,6-Diaminoheptanedioate <=> ADP + Orthophosphate + UDP-N-acetylmuramoyl-L-alanyl-gamma-D-glutamyl-meso-2,6-diaminopimelate (R02788, EC 6.3.2.13). Catalysed by UDP-N-acetylmuramoyl-L-alanyl-D-glutamate--2,6-diaminopimelate ligase: murE (ECNA114_0078).
  UDP-N-acetylmuramoyl-L-alanyl-gamma-D-glutamyl-meso-2,6-diaminopimelate <=> UDP-N-acetylmuramoyl-L-alanyl-D-glutamyl-6-carboxy-L-lysyl-D-alanyl-D-alanine. ATP + UDP-N-acetylmuramoyl-L-alanyl-gamma-D-glutamyl-meso-2,6-diaminopimelate + D-Alanyl-D-alanine <=> ADP + Orthophosphate + UDP-N-acetylmuramoyl-L-alanyl-D-glutamyl-6-carboxy-L-lysyl-D-alanyl-D-alanine (R04617, EC 6.3.2.10). Catalysed by UDP-N-acetylmuramoyl-tripeptide--D-alanyl-D-alanine ligase: murF (ECNA114_0079).
  UDP-N-acetylmuramoyl-L-alanyl-D-glutamyl-6-carboxy-L-lysyl-D-alanyl-D-alanine <=> Undecaprenyl-diphospho-N-acetylmuramoyl-L-alanyl-D-glutamyl-meso-2,6-diaminopimeloyl-D-alanyl-D-alanine. UDP-N-acetylmuramoyl-L-alanyl-D-glutamyl-6-carboxy-L-lysyl-D-alanyl-D-alanine + di-trans,poly-cis-Undecaprenyl phosphate <=> UMP + Undecaprenyl-diphospho-N-acetylmuramoyl-L-alanyl-D-glutamyl-meso-2,6-diaminopimeloyl-D-alanyl-D-alanine (R05630, EC 2.7.8.13). Catalysed by phospho-N-acetylmuramoyl-pentapeptide-transferase: mraY (ECNA114_0080).
  Undecaprenyl-diphospho-N-acetylmuramoyl-L-alanyl-D-glutamyl-meso-2,6-diaminopimeloyl-D-alanyl-D-alanine <=> Undecaprenyl-diphospho-N-acetylmuramoyl-(N-acetylglucosamine)-L-alanyl-D-glutamyl-meso-2,6-diaminopimeloyl-D-alanyl-D-alanine. Undecaprenyl-diphospho-N-acetylmuramoyl-L-alanyl-D-glutamyl-meso-2,6-diaminopimeloyl-D-alanyl-D-alanine + UDP-N-acetyl-alpha-D-glucosamine <=> Undecaprenyl-diphospho-N-acetylmuramoyl-(N-acetylglucosamine)-L-alanyl-D-glutamyl-meso-2,6-diaminopimeloyl-D-alanyl-D-alanine + UDP (R05032, EC 2.4.1.227). Catalysed by UDP-N-acetylglucosamine--N-acetylmuramyl-(pentapeptide) pyrophosphoryl-undecaprenol N-acetylglucosamine transferase: murG (ECNA114_0083).
  UDP-glucose <=> D-Glucose 1-phosphate. UDP-glucose + H2O <=> UMP + D-Glucose 1-phosphate (R00287, EC 3.6.1.9). Catalysed by nucleoside triphosphate diphosphatase: mazG.
  Sucrose <=> D-Glucose + D-Fructose. Sucrose + H2O <=> D-Fructose + D-Glucose (R00801, EC 3.2.1.20, 3.2.1.26). Catalysed by alpha-glucosidase: malZ (ECNA114_0380); beta-fructofuranosidase: ECNA114_2812.
  alpha,alpha-Trehalose <=> D-Glucose. alpha,alpha-Trehalose + H2O <=> 2 D-Glucose (R00010, EC 3.2.1.28). Catalysed by alpha,alpha-trehalase: treA (ECNA114_1340), treF (ECNA114_3666).
  UDP-glucose <=> alpha,alpha'-Trehalose 6-phosphate. UDP-glucose + alpha-D-Glucose 6-phosphate <=> UDP + alpha,alpha'-Trehalose 6-phosphate (R02737, EC 2.4.1.15). Catalysed by trehalose 6-phosphate synthase: otsA (ECNA114_1957).
  alpha,alpha'-Trehalose 6-phosphate <=> D-Glucose. H2O + alpha,alpha'-Trehalose 6-phosphate <=> D-Glucose + D-Glucose 6-phosphate (R00837, EC 3.2.1.93). Catalysed by trehalose-6-phosphate hydrolase: treC (ECNA114_4462).
  alpha,alpha'-Trehalose 6-phosphate <=> alpha,alpha-Trehalose. alpha,alpha'-Trehalose 6-phosphate + H2O <=> alpha,alpha-Trehalose + Orthophosphate (R02778, EC 3.1.3.12). Catalysed by trehalose 6-phosphate phosphatase: otsB (ECNA114_1958).
  UDP-glucose <=> Cellulose. UDP-glucose + Cellulose <=> UDP + Cellulose (R02889, EC 2.4.1.12). Catalysed by cellulose synthase (UDP-forming): bcsA (ECNA114_3682).
  Cellobiose <=> D-Glucose. Cellobiose + H2O <=> 2 D-Glucose (R00306, EC 3.2.1.21). Catalysed by beta-glucosidase: bglX.
  Cellodextrin <=> Cellobiose. Cellodextrin + (n-2) H2O <=> (n-2) D-Glucose + Cellobiose (R02887, EC 3.2.1.21). Catalysed by beta-glucosidase: bglX.
  beta-D-Glucoside <=> D-Glucose. beta-D-Glucoside + H2O <=> D-Glucose + ROH (R03527, EC 3.2.1.21). Catalysed by beta-glucosidase: bglX.
  D-Glucarate <=> 5-Dehydro-4-deoxy-D-glucarate. D-Glucarate <=> 5-Dehydro-4-deoxy-D-glucarate + H2O (R02752, EC 4.2.1.40). Catalysed by glucarate dehydratase: ygcX (ECNA114_2823).
  5-Dehydro-4-deoxy-D-glucarate <=> 2-Hydroxy-3-oxopropanoate. 5-Dehydro-4-deoxy-D-glucarate <=> Pyruvate + 2-Hydroxy-3-oxopropanoate (R02754, EC 4.1.2.20). Catalysed by 2-dehydro-3-deoxyglucarate aldolase: yhaF.
  D-Glucarate <=> 2-Dehydro-3-deoxy-D-glucarate. D-Glucarate <=> 2-Dehydro-3-deoxy-D-glucarate + H2O (R08056, EC 4.2.1.40). Catalysed by glucarate dehydratase: ygcX.
  L-Gulonate <=> D-Fructuronate. L-Gulonate + NAD+ <=> D-Fructuronate + NADH + H+ (R10848, EC 1.1.1.380). Catalysed by L-gulonate 5-dehydrogenase: rspB (ECNA114_1625).
  3-Dehydro-L-gulonate <=> (4R,5S)-4,5,6-Trihydroxy-2,3-dioxohexanoate. 3-Dehydro-L-gulonate + NAD+ <=> (4R,5S)-4,5,6-Trihydroxy-2,3-dioxohexanoate + NADH + H+ (R02637, EC 1.1.1.130). Catalysed by 3-dehydro-L-gulonate 2-dehydrogenase: yiaK (ECNA114_3727).
  3-Dehydro-L-gulonate <=> (4R,5S)-4,5,6-Trihydroxy-2,3-dioxohexanoate. 3-Dehydro-L-gulonate + NADP+ <=> (4R,5S)-4,5,6-Trihydroxy-2,3-dioxohexanoate + NADPH + H+ (R02639, EC 1.1.1.130). Catalysed by 3-dehydro-L-gulonate 2-dehydrogenase: yiaK.
  3-Dehydro-L-gulonate <=> 3-Dehydro-L-gulonate 6-phosphate. 3-Dehydro-L-gulonate + ATP <=> 3-Dehydro-L-gulonate 6-phosphate + ADP (R07127, EC 2.7.1.53). Catalysed by L-xylulokinase: lyxK (ECNA114_3733).
  L-Xylulose <=> L-Xylulose 5-phosphate. ATP + L-Xylulose <=> ADP + L-Xylulose 5-phosphate (R01901, EC 2.7.1.53). Catalysed by L-xylulokinase: lyxK.
  L-Xylulose <=> L-Xylulose 1-phosphate. ATP + L-Xylulose <=> ADP + L-Xylulose 1-phosphate (R01902, EC 2.7.1.5). Catalysed by rhamnulokinase: rhaB (ECNA114_4002).
  L-Xylulose 1-phosphate <=> Glycolaldehyde. L-Xylulose 1-phosphate <=> Glycerone phosphate + Glycolaldehyde (R01785, EC 4.1.2.19). Catalysed by rhamnulose-1-phosphate aldolase: rhaD (ECNA114_4000).
  L-Arabinose <=> L-Ribulose (R01761, EC 5.3.1.4). Catalysed by L-arabinose isomerase: araA (ECNA114_0050).
  O-Succinyl-L-homoserine <=> 2-Oxobutanoate. O-Succinyl-L-homoserine + H2O <=> 2-Oxobutanoate + Succinate + Ammonia (R00999, EC 2.5.1.48). Catalysed by cystathionine gamma-synthase: metB.
  O-Succinyl-L-homoserine <=> L-Homocysteine. O-Succinyl-L-homoserine + Hydrogen sulfide <=> L-Homocysteine + Succinate (R01288, EC 2.5.1.48). Catalysed by cystathionine gamma-synthase: metB.
  3-Hydroxyanthranilate <=> Cinnavalininate. 2 3-Hydroxyanthranilate + 4 Oxygen <=> Cinnavalininate + 2 Superoxide + 2 Hydrogen peroxide + 2 H+ (R02670, EC 1.11.1.21, 1.11.1.6). Catalysed by catalase: katE (ECNA114_1777); catalase-peroxidase: katG.
  Nicotinate D-ribonucleotide <=> Nicotinate. Nicotinate D-ribonucleotide + Diphosphate + ADP + Orthophosphate <=> Nicotinate + 5-Phospho-alpha-D-ribose 1-diphosphate + ATP + H2O + H+ (R01724, EC 6.3.4.21). Catalysed by nicotinate phosphoribosyltransferase: pncB (ECNA114_1017).
  Nicotinate <=> Nicotinamide. Nicotinamide + H2O <=> Nicotinate + Ammonia (R01268, EC 3.5.1.19). Catalysed by nicotinamidase/pyrazinamidase: ydjB (ECNA114_1814).
  Nicotinate D-ribonucleotide <=> Deamino-NAD+. Deamino-NAD+ + H2O <=> AMP + Nicotinate D-ribonucleotide (R03004, EC 3.6.1.22, 3.6.1.9). Catalysed by NAD+ diphosphatase: nudC (ECNA114_3427); nucleoside triphosphate diphosphatase: mazG.
  Nicotinate D-ribonucleotide <=> Nicotinate D-ribonucleoside. Nicotinate D-ribonucleotide + H2O <=> Nicotinate D-ribonucleoside + Orthophosphate (R03346, EC 3.1.3.5). Catalysed by 5'-nucleotidase: nagD; 5'/3'-nucleotidase: surE; 5'-nucleotidase / UDP-sugar diphosphatase: ushA.
  Nicotinate D-ribonucleoside <=> Nicotinate. Nicotinate D-ribonucleoside + Orthophosphate <=> Nicotinate + alpha-D-Ribose 1-phosphate + H+ (R02295, EC 2.4.2.1). Catalysed by purine-nucleoside phosphorylase: xapA; purine-nucleoside phosphorylase: deoD.
  NAD+ <=> NADP+. ATP + NAD+ <=> ADP + NADP+ (R00104, EC 2.7.1.23). Catalysed by NAD+ kinase: ECNA114_2683.
  NAD+ <=> NADP+. NADPH + NAD+ <=> NADP+ + NADH (R00112, EC 1.6.1.1). Catalysed by NAD(P) transhydrogenase: sthA (ECNA114_4102).
  NAD+ <=> Nicotinamide. NAD+ + Histone N6-acetyl-L-lysine + H2O <=> Nicotinamide + Histone-L-lysine + O-Acetyl-ADP-ribose + H+ (R10633, EC 2.3.1.286). Catalysed by NAD-dependent protein deacetylase/lipoamidase: ECNA114_1178.
  NAD+ <=> Nicotinamide. NAD+ + Protein N6-acetyl-L-lysine + H2O <=> Nicotinamide + Protein lysine + O-Acetyl-ADP-ribose + H+ (R10634, EC 2.3.1.286). Catalysed by NAD-dependent protein deacetylase/lipoamidase: ECNA114_1178.
  NAD+ <=> NADP+. NADPH + NAD+ + H+ <=> NADP+ + NADH + H+ (R13176, EC 7.1.1.1). Catalysed by proton-translocating NAD(P)+ transhydrogenase subunit alpha: ECNA114_1650; proton-translocating NAD(P)+ transhydrogenase subunit beta: ECNA114_1649.
  dGDP <=> dGTP. dGTP + Pyruvate <=> dGDP + Phosphoenolpyruvate (R01858, EC 2.7.1.40). Catalysed by pyruvate kinase: pykF, ECNA114_1902.
  dGDP <=> dGMP. ATP + dGMP <=> ADP + dGDP (R02090, EC 2.7.4.8). Catalysed by guanylate kinase: gmk.
  dCDP <=> dCMP. ATP + dCMP <=> ADP + dCDP (R01665, EC 2.7.4.25). Catalysed by CMP/dCMP kinase: cmk.
  2-(alpha-D-Mannosyl)-3-phosphoglycerate <=> 2-O-(alpha-D-Mannosyl)-D-glycerate. 2-(alpha-D-Mannosyl)-3-phosphoglycerate + H2O <=> 2-O-(alpha-D-Mannosyl)-D-glycerate + Orthophosphate (R05790, EC 3.1.3.70). Catalysed by mannosyl-3-phosphoglycerate phosphatase: yedP (ECNA114_2033).
  L-Galactonate <=> D-Tagaturonate. L-Galactonate + NAD+ <=> D-Tagaturonate + NADH + H+ (R12146, EC 1.1.1.414). Catalysed by L-galactonate 5-dehydrogenase: yjjN (ECNA114_4600).
  L-Alanine <=> D-Alanine (R00401, EC 5.1.1.1). Catalysed by alanine racemase: dadX (ECNA114_1328), alr (ECNA114_4213).
  Formate <=> CO2. Formate + NAD+ <=> H+ + CO2 + NADH (R00519, EC 1.17.1.9). Catalysed by formate dehydrogenase major subunit: fdoG1 (ECNA114_3994), fdoG2 (ECNA114_39941); formate dehydrogenase iron-sulfur subunit: fdoH (ECNA114_3993); formate dehydrogenase subunit gamma: fdoI (ECNA114_3992).
  Formyl-CoA <=> Oxalyl-CoA. Oxalyl-CoA <=> Formyl-CoA + CO2 (R01908, EC 4.1.1.8). Catalysed by oxalyl-CoA decarboxylase: ECNA114_2455.
  Formyl-CoA + Oxalate <=> Oxalyl-CoA + Formate. Formyl-CoA + Oxalate <=> Formate + Oxalyl-CoA (R07290, EC 2.8.3.16). Catalysed by formyl-CoA transferase: yfdW (ECNA114_2456).
  L-Arginine <=> D-Arginine (R00567, EC 5.1.1.10). Catalysed by amino-acid racemase: ygeA.
  Indole <=> L-Tryptophan. L-Tryptophan + H2O <=> Indole + Pyruvate + Ammonia (R00673, EC 4.1.99.1). Catalysed by tryptophanase: tnaA (ECNA114_3857).

This pathway is Metabolic pathways - Escherichia coli NA114 (UPEC).
KEGG pathway ena01100
